One subsystem of 28129.60 (emmamglass/PATHGENN), a genome-scale metabolic model of Prevotella denticola: 3 reactions and 3 genes.
The model file names no subsystems; reactions are grouped by the subsystem or pathway that their identifiers have in BiGG, VMH, KEGG or MetaCyc, so a group may be only a fragment of its pathway.
Gene identifiers with a prefix, such as pdn:HMPREF9137_2404, appear to be sequence matches in KEGG and can belong to other species.

reaction | equation | compartment | EC | gene rule | PMID
L-Aspartate 1-Carboxy-Lyase (Beta-Alanine-Forming) | L-Aspartate + H+ => beta-Alanine + CO2 | cytosol | 4.1.1.11, 4.1.1.15 | pdn:HMPREF9137_2404 | -
Pantoate:Beta-Alanine Ligase (Amp-Forming) | beta-Alanine + Pantoate + ATP => PPi + AMP + 2 H+ + PAN | cytosol | 6.3.2.1 | pdn:HMPREF9137_2405 | -
Propanoyl-Coa:(Acceptor) 2,3-Oxidoreductase | Acrylyl-CoA + FADH2 => FAD + Propionyl-CoA | cytosol | 1.3.99.3 | lbi:LEPBI_I1259 | -

Subsystem: beta-Alanine metabolism